A KEGG organism pathway
Organism: Stenotrophomonas sp. ASS1 (Prokaryotes > Bacteria > other Gammaproteobacteria > Stenotrophomonas)
The steps and any description are KEGG's general ones. This genome's genes are matched to them by orthology.

Reaction sequence 1 (genes listed for only part of it):
(1) 3-Phospho-D-glycerate => 3-Phosphonooxypyruvate. 3-Phospho-D-glycerate + NAD+ <=> 3-Phosphonooxypyruvate + NADH + H+ (R01513, EC 1.1.1.95). Catalysed by D-3-phosphoglycerate dehydrogenase / 2-oxoglutarate reductase: MG068_09560.
(2) 3-Phosphonooxypyruvate => O-Phospho-L-serine. O-Phospho-L-serine + 2-Oxoglutarate <=> 3-Phosphonooxypyruvate + L-Glutamate (R04173, EC 2.6.1.52). Catalysed by phosphoserine aminotransferase: MG068_13150.
(3) O-Phospho-L-serine => L-Serine. Reaction R00582. No gene is listed for this step.

Further reactions:
Glycine => L-Serine. 5,10-Methylenetetrahydrofolate + Glycine + H2O <=> Tetrahydrofolate + L-Serine (R00945, EC 2.1.2.1). Catalysed by glycine hydroxymethyltransferase: MG068_02890.
2-Phospho-D-glycerate <=> Phosphoenolpyruvate. 2-Phospho-D-glycerate <=> Phosphoenolpyruvate + H2O (R00658, EC 4.2.1.11). Catalysed by enolase 1/2/3: MG068_07375.
Phosphoenolpyruvate => Oxaloacetate. Orthophosphate + Oxaloacetate <=> H2O + Phosphoenolpyruvate + CO2 (R00345, EC 4.1.1.31). Catalysed by phosphoenolpyruvate carboxylase: MG068_03160.
Oxaloacetate => (S)-Malate. (S)-Malate + NAD+ <=> Oxaloacetate + NADH + H+ (R00342, EC 1.1.1.37). Catalysed by malate dehydrogenase: MG068_03945.
Acetate <=> Acetyl-CoA. ATP + Acetate + CoA <=> AMP + Diphosphate + Acetyl-CoA (R00235, EC 6.2.1.1). Catalysed by acetyl-CoA synthetase: acs (MG068_20595).
(2R)-3-Sulfolactate => 3-Sulfopyruvate. (2R)-3-Sulfolactate + NAD+ <=> 3-Sulfopyruvate + NADH + H+ (R07136, EC 1.1.1.37). Catalysed by malate dehydrogenase: MG068_03945.
Glycerone phosphate <=> D-Fructose 1,6-bisphosphate. D-Fructose 1,6-bisphosphate <=> Glycerone phosphate + D-Glyceraldehyde 3-phosphate (R01068, EC 4.1.2.13). Catalysed by fructose-bisphosphate aldolase, class I: MG068_16565.
D-Fructose 1,6-bisphosphate => D-Fructose 6-phosphate. D-Fructose 1,6-bisphosphate + H2O <=> D-Fructose 6-phosphate + Orthophosphate (R00762, EC 3.1.3.11). Catalysed by fructose-1,6-bisphosphatase I: MG068_00085.
D-Fructose 6-phosphate => D-Fructose 1,6-bisphosphate. ATP + D-Fructose 6-phosphate <=> ADP + D-Fructose 1,6-bisphosphate (R00756, EC 2.7.1.11). Catalysed by ATP-dependent phosphofructokinase / diphosphate-dependent phosphofructokinase: MG068_17050.
L-Serine => 5,10-Methylenetetrahydromethanopterin. L-Serine + 5,6,7,8-Tetrahydromethanopterin <=> 5,10-Methylenetetrahydromethanopterin + Glycine + H2O (R09099, EC 2.1.2.1). Catalysed by glycine hydroxymethyltransferase: MG068_02890.
2-Phospho-D-glycerate <=> 3-Phospho-D-glycerate (R01518, EC 5.4.2.11). Catalysed by 2,3-bisphosphoglycerate-dependent phosphoglycerate mutase: MG068_05975.
Formate => CO2. Formate + NAD+ <=> H+ + CO2 + NADH (R00519, EC 1.17.1.9). Catalysed by formate dehydrogenase major subunit: MG068_16815, fdnG (MG068_16820); formate dehydrogenase iron-sulfur subunit: fdxH (MG068_16825); formate dehydrogenase subunit gamma: MG068_16830.
Pyruvate => Phosphoenolpyruvate. ATP + Pyruvate + H2O <=> AMP + Phosphoenolpyruvate + Orthophosphate (R00199, EC 2.7.9.2). Catalysed by pyruvate, water dikinase: MG068_12720.
S-(Hydroxymethyl)glutathione => S-Formylglutathione. S-(Hydroxymethyl)glutathione + NAD+ <=> S-Formylglutathione + NADH + H+ (R06983, EC 1.1.1.284). Catalysed by S-(hydroxymethyl)glutathione dehydrogenase / alcohol dehydrogenase: MG068_17490.
S-Formylglutathione => Formate. S-Formylglutathione + H2O <=> Formate + Glutathione (R00527, EC 3.1.2.12). Catalysed by S-formylglutathione hydrolase: fghA (MG068_17480).

The pathway described above: Methane metabolism - Stenotrophomonas sp. ASS1
KEGG pathway stes00680
Class: Metabolism > Energy metabolism

Methane is metabolized principally by methanotrophs and methanogens in the global carbon cycle. Methanotrophs consume methane as the only source of carbon, while methanogens produce methane as a metabolic byproduct. Methylotrophs, which are microorganisms that can obtain energy for growth by oxidizing one-carbon compounds, such as methanol and methane, are situated between methanotrophs and methanogens. Methanogens can obtain energy for growth by converting a limited number of substrates to methane under anaerobic conditions. Three types of methanogenic pathways are known: CO2 to methane, methanol to methane, and acetate to methane. Methanogens use 2-mercaptoethanesulfonate (CoM; coenzyme M) as the terminal methyl carrier in methanogenesis and have four enzymes for CoM biosynthesis. Coenzyme B-Coenzyme M heterodisulfide reductase (Hdr), requiring for the final reaction steps of methanogenic pathway, is divided into two types: cytoplasmic HdrABC in most methanogens and membrane-bound HdrED in Methanosarcina species. In methanotrophs and methyltrophs methane is oxidized to form formaldehyde, which is at the diverging point for further oxidation to CO2 for energy source and assimilation for biosynthesis. There are three pathways that convert formaldehyde to C2 or C3 compounds: serine pathway, ribulose monophosphate pathway, and xylulose monophosphate pathway. The first two pathways are found in prokaryotes and the third is found in yeast. As a special case of methylotrophs, various amines can be used as carbon sources in trimethylamine metabolism.
